Galactose metabolism in Gardnerella vaginalis 55152
Subsystem of 698955.3 (emmamglass/bacterialvaginosis_interactions), a genome-scale metabolic model of Gardnerella vaginalis 55152. It holds 7 reactions and 16 genes.
The model file names no subsystems; reactions are grouped by the subsystem or pathway that their identifiers have in BiGG, VMH, KEGG or MetaCyc, so a group may be only a fragment of its pathway.
Gene identifiers with a prefix, such as gvh:HMPREF9231_0082, appear to be sequence matches in KEGG and can belong to other species.

1. Sucrose Alpha-Glucohydrolase (rxn33488_c), EC 3.2.1.10, 3.2.1.20, 3.2.1.26
   Sucrose + H2O <-> D-Fructose + ALPHA-D-GLUCOSE  (cytosol)
   Genes: gvh:HMPREF9231_0082 or gwc:GWCH70_0704

2. Lactose galactohydrolase (rxn35560_c), EC 3.2.1.108
   beta-Lactose + H2O <-> beta D-Galactose + ALPHA-D-GLUCOSE  (cytosol)
   Genes: gvg:HMPREF0421_20100 or gvg:HMPREF0421_21247 or gvg:HMPREF0421_21246 or lrs:PX52LOC_03356 or alus:STSP2_02529 or tit:Thit_0052

3. 4-epimerase (rxn38829_c), EC 5.1.3.2
   UDP-glucose <-> UDP-galactose  (cytosol)
   Genes: gvg:HMPREF0421_21174 or con:TQ29_09885

4. UDP-D-galactopyranose furanomutase (rxn00358_c), EC 5.4.99.9
   UDP-galactose <-> UDP-D-galacto-1,4-furanose  (cytosol)
   Genes: gvg:HMPREF0421_20414 or lacy:A4V08_23345

5. UDPglucose:alpha-D-galactose-1-phosphate uridylyltransferase (rxn00701_c), EC 2.7.7.12
   D-Galactose 1-phosphate + UDP-glucose <-> UDP-galactose + Glucose-1-phosphate  (cytosol)
   Genes: gvg:HMPREF0421_21097 or gvg:HMPREF0421_21183

6. Protein-N(pai)-phosphohistidine:sugar N(pai)-phosphotransferase (rxn15459_c), EC 2.7.1.69
   beta-Lactose + Protein N-pros-phosphohistidine <-> Lactose-6-phosphate + Protein histidine  (cytosol)
   Genes: erm:EYR00_14535

7. ATP:D-galactose 1-phosphotransferase (rxn34770_c), EC 2.7.1.6
   ATP + Galactose <-> ADP + H+ + D-Galactose 1-phosphate  (cytosol)
   Genes: gvg:HMPREF0421_21182

Genes: gvg:HMPREF0421_20414, lacy:A4V08_23345, gvh:HMPREF9231_0082, gwc:GWCH70_0704, gvg:HMPREF0421_20100, gvg:HMPREF0421_21247, gvg:HMPREF0421_21246, lrs:PX52LOC_03356, alus:STSP2_02529, tit:Thit_0052, gvg:HMPREF0421_21097, gvg:HMPREF0421_21183, gvg:HMPREF0421_21174, con:TQ29_09885, erm:EYR00_14535, gvg:HMPREF0421_21182